Methane metabolism in Bacillus cereus E33L
Subsystem of AGORA2 Bacillus cereus E33L, a genome-scale metabolic model of Bacillus cereus E33L, version 2.01. It holds 4 reactions and 4 genes.

1. alpha,beta-Dihydroxyethyl-TPP:formaldehyde glycolaldehydetransferase (FALDGAT)
   alpha,beta-Dihydroxyethyl-ThDP + formaldehyde <-> glycerone + H+ + Thiamine diphosphate  (cytosol)
   Genes: WP_000366447.1

2. D-Xylulose-5-phosphate:formaldehyde glycolaldehydetransferase (X5PGAT)
   formaldehyde + D-xylulose 5-phosphate(2-) <-> glycerone + Glyceraldehyde 3-phosphate  (cytosol)
   Genes: WP_000366447.1

3. 5,10-Methylenetetrahydromethanopterin: NADP+ Oxidoreductase (MTHMOR)
   5,10-Methylenetetrahydromethanopterin + NADP+ <-> 5,10-Methenyl-5,6,7,8-tetrahydromethanopterin + NADPH  (cytosol)
   Genes: WP_000259550.1

4. S-(hydroxymethyl)glutathione:NADP+ oxidoreductase (SHMGTyOX), EC 1.1.1.284
   S-(hydroxymethyl)glutathione(1-) + NADP+ <-> S-formylglutathionate(1-) + H+ + NADPH  (cytosol)
   Genes: WP_000649068.1 or BF28_RS15750

Genes: WP_000366447.1, WP_000259550.1, WP_000649068.1, BF28_RS15750